One subsystem of AGORA2 Cutibacterium acnes HL005PA4, a genome-scale metabolic model of Cutibacterium acnes HL005PA4, version 2.01: 17 reactions and 21 genes.

- 3-Sulfino-L-alanine + Water + Nicotinamide adenine dinucleotide <=> 3-Sulfinopyruvate + Nicotinamide adenine dinucleotide - reduced + Ammonium in the cytosol. 3-Sulfinoalanine:NAD+ Oxidoreductase, encoded by HMPREF9597_RS09255.
- Acetyl-CoA + L-homoserine <=> O-Acetyl-L-homoserine + Coenzyme A in the cytosol. homoserine O-trans-acetylase (EC 2.3.1.31), encoded by 765099.3.1109.peg. MetaNetX MNXR3046.
- 3-Mercaptolactate + Nicotinamide adenine dinucleotide <=> proton + 3-mercaptopyruvate + Nicotinamide adenine dinucleotide - reduced in the cytosol. 3-Mercaptolactate:NAD+ Oxidoreductase (EC 1.1.1.27), encoded by HMPREF9597_RS08820 or WP_002515491.1 or HMPREF9597_RS04260 or HMPREF9597_RS10400. MetaNetX MNXR69411.
- 3-mercaptopyruvate + Sulfite => Pyruvate + thiosulfate(2-) in the cytosol. 3-Mercaptopyruvate:Cyanide Sulfurtransferase (EC 2.8.1.2), encoded by HMPREF9597_RS01220. Rhea 21743; KEGG R03105.
- O-Acetyl-L-serine + Reduced thioredoxin + thiosulfate(2-) <=> Acetate + L-cysteine + proton + Sulfite + Oxidized thioredoxin in the cytosol. cysteine synthase (Thiosulfate) (EC 2.5.1.47), encoded by HMPREF9597_RS04620. MetaNetX MNXR82091.
- L-cysteine + Water => Hydrogen sulfide + Ammonium + Pyruvate in the cytosol. Cysteine Desulfhydrase (EC 4.4.1.1), encoded by WP_002520374.1. MetaNetX MNXR82085.
- O-Acetyl-L-serine + Hydrogen sulfide => Acetate + L-cysteine + proton in the cytosol. cysteine synthase (EC 2.5.1.47), encoded by 765099.3.1379_5.peg. MetaNetX MNXR30965.
- L-Methionine Sulfoxide + Reduced thioredoxin <=> Water + L-methionine + Oxidized thioredoxin in the cytosol. L-methionine-S-oxide reductase, reversible (EC 1.8.4.13, 1.8.4.14), encoded by HMPREF9597_RS02810. MetaNetX MNXR83306.
- ATP + Water + L-methionine => S-Adenosyl-L-methionine + hydrogenphosphate + Diphosphate in the cytosol. Methionine Adenosyltransferase (EC 2.5.1.6), encoded by HMPREF9597_RS05750. Rhea 21083; KEGG R00177; MetaNetX MNXR101407.
- S-Adenosyl-L-methionine + 3-O-Methylmyricetin <=> S-Adenosyl-L-homocysteine + proton + 3,5-O-Dimethylmyricetin in the cytosol. S-adenosyl-L-methionine:myricetin O-methyltransferase, encoded by WP_002524506.1.
- S-Adenosyl-L-homocysteine + Water <=> Adenine + S-Ribosyl-L-homocysteine in the cytosol. S-adenosylhomocysteine nucleosidase reversible (EC 3.2.2.9), encoded by HMPREF9597_RS05270 and (HMPREF9597_RS05270 or WP_002518978.1). MetaNetX MNXR579.
- S-Ribosyl-L-homocysteine => 4,5-dihydroxy-2,3-pentanedione + L-homocysteine in the cytosol. S-ribosylhomocysteine cleavage enzyme (EC 4.4.1.21), encoded by HMPREF9597_RS06785 or HMPREF9597_RS12130 or WP_002550628.1. MetaNetX MNXR4623.
- L-homocysteine + L-serine => L-cystathionine + Water in the cytosol. Cystathionine Beta-Synthase (EC 4.2.1.22), encoded by 765099.3.1379_5.peg. Rhea 10115; KEGG R01290; MetaNetX MNXR97019.
- 3 S-Adenosyl-L-methionine <=> 3 5-Methylthioadenosine + 4 proton + Nicotianamine in the cytosol. S-adenosyl-L-methionine:S-adenosyl-L-methionine 3-amino-3-carboxypropyltransferase, encoded by HMPREF9597_RS04620.
- hydrogen cyanide + 3-mercaptopyruvate => proton + Pyruvate + thiocyanate in the cytosol. 3-Mercaptopyruvate Sulfurtransferase (EC 2.8.1.2), encoded by HMPREF9597_RS01220. KEGG R03106; MetaNetX MNXR101422.
- Acetyl-CoA + L-serine => O-Acetyl-L-serine + Coenzyme A in the cytosol. Serine acetyltransferase (EC 2.3.1.30), encoded by 765099.3.2285_1.peg or 765099.3.605_3.peg. MetaNetX MNXR4808.
- L-serine => Ammonium + Pyruvate in the cytosol. L-Serine Ammonia-Lyase Ec:4.3.1.17, encoded by HMPREF9597_RS07035 and HMPREF9597_RS07035. MetaNetX MNXR84190.

Genes: HMPREF9597_RS09255, HMPREF9597_RS05270, WP_002518978.1, WP_002524506.1, HMPREF9597_RS04620, WP_002520374.1, 765099.3.1379_5.peg, HMPREF9597_RS01220, 765099.3.1109.peg, HMPREF9597_RS08820, WP_002515491.1, HMPREF9597_RS04260, HMPREF9597_RS10400, HMPREF9597_RS05750, HMPREF9597_RS02810, HMPREF9597_RS06785, HMPREF9597_RS12130, WP_002550628.1, 765099.3.2285_1.peg, 765099.3.605_3.peg, HMPREF9597_RS07035

Subsystem: Methionine and cysteine metabolism